One subsystem of EMBL GEMs Bacteroides fragilis YCH46, a genome-scale metabolic model of Bacteroides fragilis YCH46: 6 reactions.
The model file names no subsystems; reactions are grouped by the subsystem or pathway that their identifiers have in BiGG, VMH, KEGG or MetaCyc, so a group may be only a fragment of its pathway.

reaction | equation | compartment | EC | gene rule | PMID
FAO10 | ATP + 9 CoA + 7 FAD + 8 H2O + 8 NAD+ + Octadecenoate (n-C18:1) → 9 Acetyl-CoA + AMP + 7 FADH2 + 8 H+ + 8 NADH + Diphosphate | cytosol | - | - | -
FAO11 | ATP + 8 CoA + 6 FAD + 7 H2O + Hexadecenoate (n-C16:1) + 7 NAD+ → 8 Acetyl-CoA + AMP + 6 FADH2 + 7 H+ + 7 NADH + Diphosphate | cytosol | - | - | -
PLCD | H2O + Phosphatidyl 1D myo inositol → 1,2-Diacyl-sn-glycerol (dihexadecanoyl, n-C16:0) + H+ + 1D-myo-Inositol 1-phosphate | cytosol | - | - | -
PLIPA1E160 | H2O + Phosphatidylethanolamine (dihexadecanoyl, n-C16:0) → 2-Acyl-sn-glycero-3-phosphoethanolamine (n-C16:0) + H+ + Hexadecanoate (n-C16:0) | cytosol | 3.1.1.32 | - | -
PLIPA1E180 | H2O + Phosphatidylethanolamine (dioctadecanoyl, n-C18:0) → 2-Acyl-sn-glycero-3-phosphoethanolamine (n-C18:0) + H+ + Octadecanoate (n-C18:0) | cytosol | 3.1.1.32 | - | -
Fatty acid oxidation (octadecanoate) | ATP + 9 CoA + 8 FAD + 8 H2O + 8 NAD+ + Octadecanoate (n-C18:0) → 9 Acetyl-CoA + AMP + 8 FADH2 + 8 H+ + 8 NADH + Diphosphate | cytosol | - | - | -

Subsystem: Fatty Acid Metabolism